Glycolysis/gluconeogenesis in Escherichia coli DEC1D
Subsystem of AGORA2 Escherichia coli DEC1D, a genome-scale metabolic model of Escherichia coli DEC1D, version 2.01. It holds 38 reactions and 72 genes.

reaction | equation | compartment | EC | gene rule | PMID
6-phospho-beta-glucosidase | H2O + Salicin 6-phosphate => 2-(Hydroxymethyl)phenol + D-Glucose 6-phosphate | cytosol | 3.2.1.86 | BC41_RS01990 or WP_000078752.1 or WP_000643252.1 or WP_001339296.1 or BC41_RS06940 | -
alpha-D-Glucose 6-phosphate ketol-isomerase | D-Glucose 6-phosphate <=> beta-D-glucose 6-phosphate | cytosol | 5.3.1.9 | WP_000789981.1 or BC41_RS00305 | -
beta-D-Glucose 6-phosphate ketol-isomerase | beta-D-glucose 6-phosphate <=> D-Fructose 6-phosphate | cytosol | 5.3.1.9 | BC41_RS00305 or WP_000789981.1 | -
Phosphofructokinase | ATP + D-Fructose 6-phosphate => ADP + D-Fructose 1,6-bisphosphate + H+ | cytosol | 2.7.1.11 | 868136.3.2561_23.peg or 868136.3.4805_22.peg | -
Fructose-Bisphosphate Aldolase | D-Fructose 1,6-bisphosphate <=> Dihydroxyacetone phosphate + Glyceraldehyde 3-phosphate | cytosol | 4.1.2.13 | 868136.3.2964_4.peg or 868136.3.3821_5.peg | -
Triose-Phosphate Isomerase | Dihydroxyacetone phosphate <=> Glyceraldehyde 3-phosphate | cytosol | 5.3.1.1 | 868136.3.4808_45.peg | -
Glyceraldehyde-3-Phosphate Dehydrogenase | Glyceraldehyde 3-phosphate + NAD+ + phosphate <=> 3-Phospho-D-glyceroyl phosphate + H+ + NADH | cytosol | 1.2.1.12, 1.2.1.59 | 868136.3.2205_11.peg | -
Acylphosphatase | 3-Phospho-D-glyceroyl phosphate + H2O => 3-Phospho-D-glycerate + H+ + phosphate | cytosol | 3.6.1.7 | BC41_RS16850 | -
Phosphoglycerate Kinase | 3-Phospho-D-glycerate + ATP <=> 3-Phospho-D-glyceroyl phosphate + ADP | cytosol | 2.7.2.3 | 868136.3.3822_30.peg | -
Diphosphoglyceromutase | 3-Phospho-D-glyceroyl phosphate <=> 2,3-bisphosphonato-D-glycerate(5-) + H+ | cytosol | 5.4.2.4 | BC41_RS11000 or BC41_RS10945 | -
Phosphoglycerate Mutase | D-Glycerate 2-phosphate <=> 3-Phospho-D-glycerate | cytosol | 5.4.2.1, 5.4.2.11, 5.4.2.12 | 868136.3.1275_33.peg or 868136.3.538_33.peg | -
Fructose-Bisphosphatase | D-Fructose 1,6-bisphosphate + H2O => D-Fructose 6-phosphate + phosphate | cytosol | 3.1.3.11 | 868136.3.3831_10.peg or 868136.3.411_8.peg or 868136.3.4814_10.peg | -
Glucose-6-Phosphate Isomerase | D-Glucose 6-phosphate <=> D-Fructose 6-phosphate | cytosol | 5.3.1.9 | 868136.3.4927_27.peg | -
phosphoglucomutase | beta D-Glucose 1-phosphate <=> beta-D-glucose 6-phosphate | cytosol | 5.4.2.2 | (WP_000775765.1 or BC41_RS14330) or (BC41_RS14330 or WP_000775765.1) | -
Phosphoglucomutase | D-Glucose 1-phosphate <=> D-Glucose 6-phosphate | cytosol | 5.4.2.2, 5.4.2.5, 5.4.2.8 | BC41_RS18450 or (BC41_RS14330 or WP_000775765.1) | -
Salicin 6 phosphate glucohydrolase | H2O + Salicin 6-phosphate => 2-(Hydroxymethyl)phenol + beta-D-glucose 6-phosphate | cytosol | 3.2.1.86 | (WP_001339296.1 or WP_000643252.1 or BC41_RS06940 or BC41_RS01990 or WP_000078752.1) or (WP_000643252.1 or WP_001339296.1 or BC41_RS06940 or BC41_RS01990 or WP_000078752.1) | -
Arbutin 6-phosphate glucohydrolase | Arbutin 6-phosphate + H2O => D-Glucose 6-phosphate + Hydroquinone | cytosol | 3.2.1.86 | BC41_RS06940 or WP_001339296.1 or WP_000643252.1 or BC41_RS01990 or WP_000078752.1 | -
Arbutin 6-phosphate glucohydrolase | Arbutin 6-phosphate + H2O => beta-D-glucose 6-phosphate + Hydroquinone | cytosol | 3.2.1.86 | (WP_000078752.1 or BC41_RS01990 or WP_000643252.1 or WP_001339296.1 or BC41_RS06940) or (WP_001339296.1 or WP_000643252.1 or BC41_RS06940 or BC41_RS01990 or WP_000078752.1) | -
alpha-D-Hexose 1-phosphate 1,6-phosphomutase | alpha-D-Hexose 1-phosphate <=> alpha-D-Hexose 6-phosphate | cytosol | - | BC41_RS14330 or WP_000775765.1 | -
alcohol dehydrogenase (ethanol) | Ethanol + NAD+ <=> Acetaldehyde + H+ + NADH | cytosol | 1.1.1.1, 1.1.1.71 | (BC41_RS01155 or WP_012578983.1 or BC41_RS03195 or BC41_RS22015 or BC41_RS18510 or BC41_RS13825 or BC41_RS14790 or BC41_RS20105 or WP_001058802.1 or WP_000645206.1 or WP_000737368.1 or WP_000234753.1) or (BC41_RS01155 or WP_012578983.1 or BC41_RS22015 or BC41_RS03195 or BC41_RS14790 or BC41_RS20105 or BC41_RS18510 or BC41_RS13825 or WP_000645206.1 or WP_001058802.1 or WP_000737368.1 or WP_000234753.1) | -
Aldehyde Dehydrogenase (Acetaldehyde, NAD) | Acetaldehyde + H2O + NAD+ => Acetate + 2 H+ + NADH | cytosol | 1.2.1.3, 1.2.1.5 | WP_000153502.1 or WP_000183974.1 or WP_000115968.1 or WP_001075697.1 or WP_001065564.1 | -
Acetyl Coenzyme A Synthetase | Acetate + ATP + CoA => Acetyl-CoA + AMP + Diphosphate | cytosol | 6.2.1.1 | WP_000078221.1 or BC41_RS22980 | -
pyruvate dehydrogenase (dihydrolipoamide) reversible | S-Acetyldihydrolipoamide + CoA <=> Acetyl-CoA + dihydrolipoamide | cytosol | 2.3.1.12 | BC41_RS21015 | -
pyruvate dehydrogenase (dihydrolipoamide dehydrogenase) | dihydrolipoamide + NAD+ => H+ + lipoamide + NADH | cytosol | 1.8.1.4 | BC41_RS21010 or BC41_RS23080 or BC41_RS21010 or BC41_RS20200 | -
aldehyde dehydrogenase D glyceraldehyde NAD | D-Glyceraldehyde + H2O + NAD+ => D-glycerate + 2 H+ + NADH | cytosol | - | WP_001065564.1 or WP_001075697.1 or WP_000183974.1 or WP_000115968.1 or WP_000153502.1 | -
6-phospho-beta-glucosidase | 6-Phospho-beta-D-glucosyl-(1,4)-D-glucose + H2O => D-Glucose 6-phosphate + D-glucose | cytosol | 3.2.1.86 | (WP_000078752.1 or BC41_RS01990 or WP_000643252.1 or WP_001339296.1 or BC41_RS06940) or (WP_000078752.1 or BC41_RS01990 or WP_000643252.1 or WP_001339296.1 or BC41_RS06940) | -
aldose 1-epimerase (glucose), reversible | beta D-glucose <=> D-glucose | cytosol | 5.1.3.3 | (BC41_RS18155 or BC41_RS01140) or BC41_RS18140 | -
Hexokinase (D-Glucose:ATP) | ATP + D-glucose => ADP + D-Glucose 6-phosphate + H+ | cytosol | 2.7.1.1, 2.7.1.2 | WP_000170355.1 or BC41_RS09200 | -
Enolase | D-Glycerate 2-phosphate <=> H2O + Phosphoenolpyruvate | cytosol | 4.2.1.11 | 868136.3.3685_3.peg | -
Pyruvate Kinase | ADP + H+ + Phosphoenolpyruvate => ATP + Pyruvate | cytosol | 2.7.1.40 | 868136.3.2515_36.peg or 868136.3.2693_36.peg | -
L-Lactate Dehydrogenase | L-lactate + NAD+ <=> H+ + NADH + Pyruvate | cytosol | 1.1.1.27 | BC41_RS03130 or BC41_RS03130 | -
phosphoenolpyruvate synthase | ATP + H2O + Pyruvate => AMP + 2 H+ + Phosphoenolpyruvate + phosphate | cytosol | 2.7.9.2 | WP_000069390.1 or BC41_RS12665 | -
fructose-1-phosphate kinase | ATP + D-Fructose 1-phosphate => ADP + D-Fructose 1,6-bisphosphate + H+ | cytosol | 2.7.1.56 | ((BC41_RS10210 or WP_000091263.1) and unknown gene) or (BC41_RS18150 or WP_000053454.1) | -
Glucose-1-phosphatase, irreversible | D-Glucose 1-phosphate + H2O => D-glucose + phosphate | cytosol | - | BC41_RS16510 or WP_001298594.1 | -
glucose-1-phosphate adenylyltransferase | ATP + D-Glucose 1-phosphate + H+ => ADP alpha-D-glucoside(2-) + Diphosphate | cytosol | 2.7.7.27 | (BC41_RS04010 or WP_000253975.1) and unknown gene | -
ATPD-glucose 6-phosphotransferase | ATP + beta D-glucose => ADP + beta-D-glucose 6-phosphate + H+ | cytosol | 2.7.1.1 | BC41_RS09200 or WP_000170355.1 | -
3-Phospho-D-erythronate hydro-lyase | 3-Phospho-D-erythronate <=> H2O + Phosphoenol-4-deoxy-3-tetrulosonate | cytosol | - | WP_001255593.1 or BC41_RS09750 | -
Phosphofructokinase | ATP + D-Tagatose 6-phosphate => ADP + H+ + D-Tagatose 1,6-biphosphate | cytosol | 2.7.1.11 | ((BC41_RS10210 or WP_000091263.1) and unknown gene) or BC41_RS00955 or WP_001260343.1 or (WP_000053454.1 or BC41_RS18150) | -

Genes: BC41_RS01990, WP_000078752.1, WP_000643252.1, WP_001339296.1, BC41_RS06940, WP_000078221.1, BC41_RS22980, BC41_RS16850, BC41_RS14330, WP_000775765.1, BC41_RS01155, WP_012578983.1, BC41_RS03195, BC41_RS22015, BC41_RS18510, BC41_RS13825, BC41_RS14790, BC41_RS20105, WP_001058802.1, WP_000645206.1, WP_000737368.1, WP_000234753.1, WP_000153502.1, WP_000183974.1, WP_000115968.1, WP_001075697.1, WP_001065564.1, BC41_RS11000, BC41_RS10945, 868136.3.3685_3.peg, 868136.3.2964_4.peg, 868136.3.3821_5.peg, 868136.3.3831_10.peg, 868136.3.411_8.peg, 868136.3.4814_10.peg, BC41_RS10210, WP_000091263.1, BC41_RS18150, WP_000053454.1, BC41_RS16510, WP_001298594.1, WP_000789981.1, BC41_RS00305, BC41_RS18155, BC41_RS01140, BC41_RS18140, 868136.3.2205_11.peg, BC41_RS04010, WP_000253975.1, WP_000170355.1, BC41_RS09200, BC41_RS03130, BC41_RS21015, BC41_RS21010, BC41_RS23080, BC41_RS20200, WP_001255593.1, BC41_RS09750, 868136.3.2561_23.peg, 868136.3.4805_22.peg, BC41_RS00955, WP_001260343.1, 868136.3.4927_27.peg, 868136.3.3822_30.peg, 868136.3.1275_33.peg, 868136.3.538_33.peg, BC41_RS18450, WP_000069390.1, BC41_RS12665, 868136.3.2515_36.peg, 868136.3.2693_36.peg, 868136.3.4808_45.peg